Transport, Inner Membrane in Achromobacter xylosoxidans (part 2 of 2)
Subsystem of Achromobacter xylosoxidans GCA_027529585.1 (cristalzucsd/Achromobacter_xylosoxidans), a genome-scale metabolic model of Achromobacter xylosoxidans. It holds 260 reactions and 218 genes.
The model file names no subsystems; reactions are grouped by the subsystem or pathway that their identifiers have in BiGG, VMH, KEGG or MetaCyc, so a group may be only a fragment of its pathway.

139. 2-Acyl-sn-glycero-3-phosphoglycerol (n-C18:1) transporter via facilitated diffusion (periplasm)
   2-Acyl-sn-glycero-3-phosphoglycerol (n-C18:1) [periplasm] → 2-Acyl-sn-glycero-3-phosphoglycerol (n-C18:1) [cytoplasm]
   Genes: G_MCZ8387191__46__1 [MCZ8387191.1]

140. 2-Acyl-sn-glycero-3-phosphoglycerol (n-C16:1) transporter via facilitated diffusion (periplasm)
   2-Acyl-sn-glycero-3-phosphoglycerol (n-C16:1) [periplasm] → 2-Acyl-sn-glycero-3-phosphoglycerol (n-C16:1) [cytoplasm]
   Genes: G_MCZ8387191__46__1 [MCZ8387191.1]

141. 2-Acyl-sn-glycero-3-phosphoglycerol (n-C14:1) transporter via facilitated diffusion (periplasm)
   2-Acyl-sn-glycero-3-phosphoglycerol (n-C14:1) [periplasm] → 2-Acyl-sn-glycero-3-phosphoglycerol (n-C14:1) [cytoplasm]
   Genes: G_MCZ8387191__46__1 [MCZ8387191.1]

142. 2-Acyl-sn-glycero-3-phosphoglycerol (n-C18:0) transporter via facilitated diffusion (periplasm)
   2-Acyl-sn-glycero-3-phosphoglycerol (n-C18:0) [periplasm] → 2-Acyl-sn-glycero-3-phosphoglycerol (n-C18:0) [cytoplasm]
   Genes: G_MCZ8387191__46__1 [MCZ8387191.1]

143. 2-Acyl-sn-glycero-3-phosphatidate (n-C12:0) transporter via facilitated diffusion (periplasm)
   2-dodecanoyl-sn-glycerol 3-phosphate [periplasm] → 2-dodecanoyl-sn-glycerol 3-phosphate [cytoplasm]
   Genes: G_MCZ8387191__46__1 [MCZ8387191.1]

144. 2-Acyl-sn-glycero-3-phosphoethanolamine (n-C12:0) transporter via facilitated diffusion (periplasm)
   2-Acyl-sn-glycero-3-phosphoethanolamine (n-C12:0) [periplasm] → 2-Acyl-sn-glycero-3-phosphoethanolamine (n-C12:0) [cytoplasm]
   Genes: G_MCZ8387191__46__1 [MCZ8387191.1]

145. Xanthosine transport via proton symport (periplasm)
   H+ [periplasm] + Xanthosine [periplasm] ⇌ H+ [cytoplasm] + Xanthosine [cytoplasm]
   Genes: G_MCZ8383235__46__1 [MCZ8383235.1]

146. L-galactonate transport via proton symport (periplasm)
   H+ [periplasm] + L-Galactonate [periplasm] → H+ [cytoplasm] + L-Galactonate [cytoplasm]
   Genes: G_MCZ8384332__46__1 [MCZ8384332.1]

147. D-galactonate transport via proton symport (periplasm)
   H+ [periplasm] + D-Galactonate [periplasm] → H+ [cytoplasm] + D-Galactonate [cytoplasm]
   Genes: G_MCZ8384332__46__1 [MCZ8384332.1]

148. D-glucarate transport via proton symport, reversible (periplasm)
   H+ [periplasm] + D-Glucarate [periplasm] ⇌ H+ [cytoplasm] + D-Glucarate [cytoplasm]
   Genes: G_MCZ8384332__46__1 [MCZ8384332.1]

149. D-glycerate transport via proton symport, reversible (periplasm)
   H+ [periplasm] + (R)-Glycerate [periplasm] ⇌ H+ [cytoplasm] + (R)-Glycerate [cytoplasm]
   Genes: G_MCZ8384332__46__1 [MCZ8384332.1] or G_MCZ8384332__46__1 [MCZ8384332.1]

150. D-galactarte transport via proton symport, reversible (periplasm)
   H+ [periplasm] + D-Galactarate [periplasm] ⇌ H+ [cytoplasm] + D-Galactarate [cytoplasm]
   Genes: G_MCZ8384332__46__1 [MCZ8384332.1]

151. L-ascorbate transport via PEP:Pyr PTS (periplasm)
   Phosphoenolpyruvate [cytoplasm] + L-Ascorbate [periplasm] → L-ascorbate-6-phosphate [cytoplasm] + Pyruvate [cytoplasm]
   Genes: G_MCZ8386769__46__1 [MCZ8386769.1]

152. D-fructose transport via PEP:Pyr PTS (periplasm)
   Phosphoenolpyruvate [cytoplasm] + D-Fructose [periplasm] → D-Fructose 1-phosphate [cytoplasm] + Pyruvate [cytoplasm]
   Genes: G_MCZ8386769__46__1 [MCZ8386769.1] and G_MCZ8386770__46__1 [MCZ8386770.1]

153. 2-O-alpha-mannosyl-D-glycerate transport via PEP:Pyr PTS (periplasm)
   Phosphoenolpyruvate [cytoplasm] + 2(alpha-D-Mannosyl)-D-glycerate [periplasm] → 2(alpha-D-Mannosyl-6-phosphate)-D-glycerate [cytoplasm] + Pyruvate [cytoplasm]
   Genes: G_MCZ8382854__46__1 [MCZ8382854.1] and G_MCZ8386769__46__1 [MCZ8386769.1]

154. Mannitol transport via PEP:Pyr PTS (periplasm)
   Phosphoenolpyruvate [cytoplasm] + D-Mannitol [periplasm] → D-Mannitol 1-phosphate [cytoplasm] + Pyruvate [cytoplasm]
   Genes: G_MCZ8386769__46__1 [MCZ8386769.1]

155. D-glucose transport via PEP:Pyr PTS (periplasm)
   Phosphoenolpyruvate [cytoplasm] + D-Glucose [periplasm] → D-Glucose 6-phosphate [cytoplasm] + Pyruvate [cytoplasm]
   Genes: G_MCZ8386769__46__1 [MCZ8386769.1]

156. N-acetylmuramate transport via PEP:Pyr PTS (periplasm)
   Phosphoenolpyruvate [cytoplasm] + N-Acetylmuramate [periplasm] → N-acetylmuramate 6-phosphate [cytoplasm] + Pyruvate [cytoplasm]
   Genes: G_MCZ8386769__46__1 [MCZ8386769.1]

157. D-mannose transport via PEP:Pyr PTS (periplasm)
   D-Mannose [periplasm] + Phosphoenolpyruvate [cytoplasm] → D-Mannose 6-phosphate [cytoplasm] + Pyruvate [cytoplasm]
   Genes: G_MCZ8386769__46__1 [MCZ8386769.1]

158. Maltose transport via PEP:Pyr PTS (periplasm)
   Maltose [periplasm] + Phosphoenolpyruvate [cytoplasm] → Maltose 6'-phosphate [cytoplasm] + Pyruvate [cytoplasm]
   Genes: G_MCZ8386769__46__1 [MCZ8386769.1]

159. Fructose transport via PEP:Pyr PTS (f6p generating) (periplasm)
   Phosphoenolpyruvate [cytoplasm] + D-Fructose [periplasm] → D-Fructose 6-phosphate [cytoplasm] + Pyruvate [cytoplasm]
   Genes: G_MCZ8386769__46__1 [MCZ8386769.1]

160. D-glucosamine transport via PEP:Pyr PTS (periplasm)
   Phosphoenolpyruvate [cytoplasm] + D-Glucosamine [periplasm] → D-Glucosamine 6-phosphate [cytoplasm] + Pyruvate [cytoplasm]
   Genes: G_MCZ8386769__46__1 [MCZ8386769.1]

161. 2-Deoxy-D-glucose transport via PEP:Pyr PTS (periplasm)
   Phosphoenolpyruvate [cytoplasm] + 2 Deoxy D glucose [periplasm] → 2 Deoxy D glucose 6 phosphate [cytoplasm] + Pyruvate [cytoplasm]
   Genes: G_MCZ8386769__46__1 [MCZ8386769.1]

162. Arbutin transport via PEP:Pyr PTS (periplasm)
   Phosphoenolpyruvate [cytoplasm] + Arbutin [periplasm] → Arbutin 6-phosphate [cytoplasm] + Pyruvate [cytoplasm]
   Genes: G_MCZ8386769__46__1 [MCZ8386769.1]

163. 1,4-alpha-D-glucan transport via ABC system (periplasm)
   1,4-alpha-D-glucan [periplasm] + ATP [cytoplasm] + H2O [cytoplasm] → H+ [cytoplasm] + ADP [cytoplasm] + Phosphate [cytoplasm] + 1,4-alpha-D-glucan [cytoplasm]
   Genes: G_MCZ8383986__46__1 [MCZ8383986.1] and G_MCZ8383984__46__1 [MCZ8383984.1]

164. Sn-Glycerol 3-phosphate transport via ABC system (periplasm), EC 3.6.3.20
   ATP [cytoplasm] + H2O [cytoplasm] + Glycerol 3-phosphate [periplasm] → H+ [cytoplasm] + Glycerol 3-phosphate [cytoplasm] + ADP [cytoplasm] + Phosphate [cytoplasm]
   Genes: G_MCZ8383983__46__1 [MCZ8383983.1] and G_MCZ8383986__46__1 [MCZ8383986.1] and G_MCZ8383985__46__1 [MCZ8383985.1] and G_MCZ8383984__46__1 [MCZ8383984.1]

165. Sn-glycerol-3-phosphoglycerol transport via ABC system (periplasm)
   ATP [cytoplasm] + H2O [cytoplasm] + Glycerophosphoglycerol [periplasm] → Glycerophosphoglycerol [cytoplasm] + H+ [cytoplasm] + ADP [cytoplasm] + Phosphate [cytoplasm]
   Genes: G_MCZ8383983__46__1 [MCZ8383983.1] and G_MCZ8383986__46__1 [MCZ8383986.1] and G_MCZ8383985__46__1 [MCZ8383985.1] and G_MCZ8383984__46__1 [MCZ8383984.1]

166. Sn-glycerol-3-phosphoethanolamine transport via ABC system (periplasm)
   ATP [cytoplasm] + H2O [cytoplasm] + Sn-Glycero-3-phospho-1-inositol [periplasm] → H+ [cytoplasm] + ADP [cytoplasm] + Phosphate [cytoplasm] + Sn-Glycero-3-phospho-1-inositol [cytoplasm]
   Genes: G_MCZ8383983__46__1 [MCZ8383983.1] and G_MCZ8383986__46__1 [MCZ8383986.1] and G_MCZ8383985__46__1 [MCZ8383985.1] and G_MCZ8383984__46__1 [MCZ8383984.1]

167. Sn-glycerol-3-phosphoserine transport via ABC system (periplasm)
   ATP [cytoplasm] + H2O [cytoplasm] + Glycerophosphoserine [periplasm] → Glycerophosphoserine [cytoplasm] + H+ [cytoplasm] + ADP [cytoplasm] + Phosphate [cytoplasm]
   Genes: G_MCZ8383983__46__1 [MCZ8383983.1] and G_MCZ8383986__46__1 [MCZ8383986.1] and G_MCZ8383985__46__1 [MCZ8383985.1] and G_MCZ8383984__46__1 [MCZ8383984.1]

168. Sn-Glycerol 2-phosphate transport via ABC system (periplasm)
   ATP [cytoplasm] + Glycerol 2-phosphate [periplasm] + H2O [cytoplasm] → H+ [cytoplasm] + ADP [cytoplasm] + Phosphate [cytoplasm] + Glycerol 2-phosphate [cytoplasm]
   Genes: G_MCZ8383983__46__1 [MCZ8383983.1] and G_MCZ8383986__46__1 [MCZ8383986.1] and G_MCZ8383985__46__1 [MCZ8383985.1] and G_MCZ8383984__46__1 [MCZ8383984.1]

169. Transport of poly-?-1,6-N-acetyl-D-glucosamine (poly-?-1,6-N-acetyl-D-glucosamine synthase)
   Poly-?-1,6-N-acetyl-D-glucosamine [cytoplasm] → Poly-?-1,6-N-acetyl-D-glucosamine [periplasm]
   Genes: G_MCZ8386717__46__1 [MCZ8386717.1]

170. Aerobactin transport via ABC system (periplasm)
   ATP [cytoplasm] + Aerobactin [periplasm] + H2O [cytoplasm] → H+ [cytoplasm] + ADP [cytoplasm] + Phosphate [cytoplasm] + Aerobactin [cytoplasm]
   Genes: G_MCZ8384951__46__1 [MCZ8384951.1] or G_MCZ8383591__46__1 [MCZ8383591.1]

171. Methylpshophonic acid abc transporter
   Methylphosphonic acid [periplasm] + ATP [cytoplasm] + H2O [cytoplasm] → H+ [cytoplasm] + Methylphosphonic acid [cytoplasm] + ADP [cytoplasm] + Phosphate [cytoplasm]
   Genes: G_MCZ8387538__46__1 [MCZ8387538.1] and G_MCZ8387540__46__1 [MCZ8387540.1] and (G_MCZ8387539__46__1 [MCZ8387539.1] or G_MCZ8387539__46__1 [MCZ8387539.1])

172. F- efflux transport
   Fluoride [cytoplasm] → Fluoride [periplasm]
   Genes: G_MCZ8386811__46__1 [MCZ8386811.1]

173. Indole transport via proton symport, irreversible (periplasm)
   H+ [cytoplasm] + Indole [cytoplasm] → H+ [periplasm] + Indole [periplasm]
   Genes: G_MCZ8385053__46__1 [MCZ8385053.1] and G_MCZ8385054__46__1 [MCZ8385054.1] and G_MCZ8385805__46__1 [MCZ8385805.1]

174. L-aspartate transport via ABC system (periplasm), EC 3.6.3.21
   ATP [cytoplasm] + L-Aspartate [periplasm] + H2O [cytoplasm] → H+ [cytoplasm] + L-Aspartate [cytoplasm] + ADP [cytoplasm] + Phosphate [cytoplasm]
   Genes: (G_MCZ8383196__46__1 [MCZ8383196.1] or G_MCZ8388581__46__1 [MCZ8388581.1] or G_MCZ8387800__46__1 [MCZ8387800.1]) and (G_MCZ8383194__46__1 [MCZ8383194.1] or G_MCZ8388579__46__1 [MCZ8388579.1] or G_MCZ8387507__46__1 [MCZ8387507.1] or G_MCZ8384362__46__1 [MCZ8384362.1] or G_MCZ8382829__46__1 [MCZ8382829.1]) and (G_MCZ8383195__46__1 [MCZ8383195.1] or G_MCZ8388580__46__1 [MCZ8388580.1] or G_MCZ8388392__46__1 [MCZ8388392.1] or G_MCZ8383775__46__1 [MCZ8383775.1]) and G_MCZ8383197__46__1 [MCZ8383197.1]

175. L-glutamate transport via ABC system (periplasm), EC 3.6.3.21
   ATP [cytoplasm] + H2O [cytoplasm] + L-Glutamate [periplasm] → H+ [cytoplasm] + ADP [cytoplasm] + Phosphate [cytoplasm] + L-Glutamate [cytoplasm]
   Genes: G_MCZ8383196__46__1 [MCZ8383196.1] and G_MCZ8383194__46__1 [MCZ8383194.1] and G_MCZ8383195__46__1 [MCZ8383195.1] and G_MCZ8383197__46__1 [MCZ8383197.1]

176. Na+/Propionate symporter (periplasm)
   Sodium [periplasm] + Propionate (n-C3:0) [periplasm] → Propionate (n-C3:0) [cytoplasm] + Sodium [cytoplasm]
   Genes: G_MCZ8383398__46__1 [MCZ8383398.1]

177. L-histidine transport via ABC system (periplasm), EC 3.6.3.21
   L-Histidine [periplasm] + ATP [cytoplasm] + H2O [cytoplasm] → H+ [cytoplasm] + ADP [cytoplasm] + Phosphate [cytoplasm] + L-Histidine [cytoplasm]
   Genes: (G_MCZ8383419__46__1 [MCZ8383419.1] and G_MCZ8384931__46__1 [MCZ8384931.1]) or G_MCZ8384932__46__1 [MCZ8384932.1] or G_MCZ8384930__46__1 [MCZ8384930.1]

178. Deoxyinosine transport in via proton symport (periplasm)
   Deoxyinosine [periplasm] + H+ [periplasm] → H+ [cytoplasm] + Deoxyinosine [cytoplasm]
   Genes: G_MCZ8386361__46__1 [MCZ8386361.1]

179. 3-(3-hydroxyphenyl)propionate transport via proton symport, reversible (periplasm)
   H+ [periplasm] + 3-(3-hydroxy-phenyl)propionate [periplasm] ⇌ H+ [cytoplasm] + 3-(3-hydroxy-phenyl)propionate [cytoplasm]
   Genes: G_MCZ8388164__46__1 [MCZ8388164.1]

180. 3-hydroxycinnamic acid transport via proton symport, reversible (periplasm)
   H+ [periplasm] + 3-hydroxycinnamic acid [periplasm] ⇌ H+ [cytoplasm] + 3-hydroxycinnamic acid [cytoplasm]
   Genes: G_MCZ8388164__46__1 [MCZ8388164.1]

181. Thiamine transport via ABC system (periplasm)
   ATP [cytoplasm] + H2O [cytoplasm] + Thiamin [periplasm] → H+ [cytoplasm] + ADP [cytoplasm] + Phosphate [cytoplasm] + Thiamin [cytoplasm]
   Genes: G_MCZ8383219__46__1 [MCZ8383219.1]

182. Adenosylcobalamin transport via ABC system (periplasm)
   ATP [cytoplasm] + Adenosylcobalamin [periplasm] + H2O [cytoplasm] → Adenosylcobalamin [cytoplasm] + H+ [cytoplasm] + ADP [cytoplasm] + Phosphate [cytoplasm]
   Genes: G_MCZ8384951__46__1 [MCZ8384951.1] and G_MCZ8384952__46__1 [MCZ8384952.1]

183. Deoxyuridine transport in via proton symport (periplasm)
   H+ [periplasm] + Deoxyuridine [periplasm] → Deoxyuridine [cytoplasm] + H+ [cytoplasm]
   Genes: G_MCZ8386407__46__1 [MCZ8386407.1]

184. Ethanesulfonate transport via ABC system (periplasm)
   ATP [cytoplasm] + H2O [cytoplasm] + Ethanesulfonate [periplasm] → H+ [cytoplasm] + ADP [cytoplasm] + Phosphate [cytoplasm] + Ethanesulfonate [cytoplasm]
   Genes: G_MCZ8388565__46__1 [MCZ8388565.1] and G_MCZ8388560__46__1 [MCZ8388560.1] and G_MCZ8388558__46__1 [MCZ8388558.1]

185. Guanosine transport out via proton antiport (periplasm)
   H+ [periplasm] + Guanosine [cytoplasm] → H+ [cytoplasm] + Guanosine [periplasm]
   Genes: G_MCZ8385134__46__1 [MCZ8385134.1]

186. D-xylose transport in via proton symport (periplasm)
   H+ [periplasm] + D-Xylose [periplasm] → H+ [cytoplasm] + D-Xylose [cytoplasm]
   Genes: G_MCZ8386693__46__1 [MCZ8386693.1]

187. Na+/Proline-L symporter (periplasm)
   Sodium [periplasm] + L-Proline [periplasm] → L-Proline [cytoplasm] + Sodium [cytoplasm]
   Genes: G_MCZ8387296__46__1 [MCZ8387296.1]

188. Cyanate transport via proton symport (periplasm)
   H+ [periplasm] + Cyanate [periplasm] → H+ [cytoplasm] + Cyanate [cytoplasm]
   Genes: G_MCZ8384864__46__1 [MCZ8384864.1]

189. Autoinducer-2 ABC transporter
   (2R,4S)-2-methyl-2,3,3,4-tetrahydroxytetrahydrofuran [periplasm] + ATP [cytoplasm] + H2O [cytoplasm] → H+ [cytoplasm] + (2R,4S)-2-methyl-2,3,3,4-tetrahydroxytetrahydrofuran [cytoplasm] + ADP [cytoplasm] + Phosphate [cytoplasm]
   Genes: G_MCZ8386957__46__1 [MCZ8386957.1]

190. D-glucose transport via ABC system (periplasm), EC 3.6.3.17
   ATP [cytoplasm] + H2O [cytoplasm] + D-Glucose [periplasm] → H+ [cytoplasm] + ADP [cytoplasm] + Phosphate [cytoplasm] + D-Glucose [cytoplasm]
   Genes: G_MCZ8386957__46__1 [MCZ8386957.1] and G_MCZ8386956__46__1 [MCZ8386956.1]

191. Arsenite efflux via ATP hydrolysis (periplasm), EC 3.6.3.16
   Arsenite [cytoplasm] + ATP [cytoplasm] + H2O [cytoplasm] → H+ [cytoplasm] + ADP [cytoplasm] + Phosphate [cytoplasm] + Arsenite [periplasm]
   Genes: G_MCZ8386096__46__1 [MCZ8386096.1]

192. D-galactose transport via ABC system (periplasm), EC 3.6.3.17
   D-Galactose [periplasm] + ATP [cytoplasm] + H2O [cytoplasm] → H+ [cytoplasm] + ADP [cytoplasm] + Phosphate [cytoplasm] + D-Galactose [cytoplasm]
   Genes: G_MCZ8386956__46__1 [MCZ8386956.1] and G_MCZ8386957__46__1 [MCZ8386957.1]

193. D-ribose transport via ABC system (periplasm), EC 3.6.3.17
   ATP [cytoplasm] + D-Ribose [periplasm] + H2O [cytoplasm] → H+ [cytoplasm] + D-Ribose [cytoplasm] + ADP [cytoplasm] + Phosphate [cytoplasm]
   Genes: G_MCZ8386956__46__1 [MCZ8386956.1] and G_MCZ8386957__46__1 [MCZ8386957.1]

194. D-allose transport via ABC system (periplasm)
   D-Allose [periplasm] + ATP [cytoplasm] + H2O [cytoplasm] → H+ [cytoplasm] + D-Allose [cytoplasm] + ADP [cytoplasm] + Phosphate [cytoplasm]
   Genes: G_MCZ8386957__46__1 [MCZ8386957.1]

195. D-xylose transport via ABC system (periplasm)
   ATP [cytoplasm] + D-Xylose [periplasm] + H2O [cytoplasm] → H+ [cytoplasm] + ADP [cytoplasm] + Phosphate [cytoplasm] + D-Xylose [cytoplasm]
   Genes: G_MCZ8386958__46__1 [MCZ8386958.1] and G_MCZ8386957__46__1 [MCZ8386957.1] and G_MCZ8386956__46__1 [MCZ8386956.1]

196. L-xylulose transport in via proton symport (periplasm)
   H+ [periplasm] + L-Xylulose [periplasm] → H+ [cytoplasm] + L-Xylulose [cytoplasm]
   Genes: G_MCZ8387154__46__1 [MCZ8387154.1] and G_MCZ8386793__46__1 [MCZ8386793.1] and G_MCZ8386794__46__1 [MCZ8386794.1]

197. Cellobiose transport via PEPPyr PTS
   Phosphoenolpyruvate [cytoplasm] + Cellobiose [extracellular] → 6-Phospho-beta-D-glucosyl-(1,4)-D-glucose [cytoplasm] + Pyruvate [cytoplasm]
   Genes: G_MCZ8386769__46__1 [MCZ8386769.1] and G_MCZ8384870__46__1 [MCZ8384870.1]

198. Chitobiose transport via PEP:Pyr PTS (periplasm)
   N,N'-diacetylchitobiose [periplasm] + Phosphoenolpyruvate [cytoplasm] → Diacetylchitobiose-6-phosphate [cytoplasm] + Pyruvate [cytoplasm]
   Genes: G_MCZ8386769__46__1 [MCZ8386769.1] and G_MCZ8384870__46__1 [MCZ8384870.1]

199. Allantoin transport in via proton symport (periplasm)
   H+ [periplasm] + Allantoin [periplasm] ⇌ H+ [cytoplasm] + Allantoin [cytoplasm]
   Genes: G_MCZ8384068__46__1 [MCZ8384068.1]

200. 3-phenylpropionate transport via proton symport, reversible (periplasm)
   Phenylpropanoate [periplasm] + H+ [periplasm] ⇌ H+ [cytoplasm] + Phenylpropanoate [cytoplasm]
   Genes: G_MCZ8383711__46__1 [MCZ8383711.1]

201. Shikimate transport in via proton symport (periplasm)
   H+ [periplasm] + Shikimate [periplasm] → H+ [cytoplasm] + Shikimate [cytoplasm]
   Genes: G_MCZ8385165__46__1 [MCZ8385165.1]

202. Methanesulfonate transport via ABC system (periplasm)
   ATP [cytoplasm] + H2O [cytoplasm] + Methanesulfonate [periplasm] → H+ [cytoplasm] + ADP [cytoplasm] + Phosphate [cytoplasm] + Methanesulfonate [cytoplasm]
   Genes: (G_MCZ8388565__46__1 [MCZ8388565.1] and G_MCZ8388560__46__1 [MCZ8388560.1] and G_MCZ8388558__46__1 [MCZ8388558.1]) or G_MCZ8383757__46__1 [MCZ8383757.1] or G_MCZ8383758__46__1 [MCZ8383758.1]

203. Sulfoacetate transport via ABC system (periplasm)
   ATP [cytoplasm] + Sulfoacetate [periplasm] + H2O [cytoplasm] → H+ [cytoplasm] + Sulfoacetate [cytoplasm] + ADP [cytoplasm] + Phosphate [cytoplasm]
   Genes: (G_MCZ8388565__46__1 [MCZ8388565.1] and G_MCZ8388560__46__1 [MCZ8388560.1] and G_MCZ8388558__46__1 [MCZ8388558.1]) or G_MCZ8383758__46__1 [MCZ8383758.1] or G_MCZ8383757__46__1 [MCZ8383757.1]

204. Manganese (Mn+2) transport in via proton symport (periplasm)
   H+ [periplasm] + Manganese [periplasm] → H+ [cytoplasm] + Manganese [cytoplasm]
   Genes: G_MCZ8383412__46__1 [MCZ8383412.1]

205. 5-Dehydro-D-gluconate transport via proton symport, reversible (periplasm)
   H+ [periplasm] + 5-Dehydro-D-gluconate [periplasm] ⇌ H+ [cytoplasm] + 5-Dehydro-D-gluconate [cytoplasm]
   Genes: G_MCZ8383356__46__1 [MCZ8383356.1]

206. D-gluconate transport via proton symport, reversible (periplasm)
   H+ [periplasm] + D-Gluconate [periplasm] ⇌ H+ [cytoplasm] + D-Gluconate [cytoplasm]
   Genes: G_MCZ8383356__46__1 [MCZ8383356.1]

207. D-fructuronate transport via proton symport, reversible (periplasm)
   H+ [periplasm] + D-Fructuronate [periplasm] ⇌ H+ [cytoplasm] + D-Fructuronate [cytoplasm]
   Genes: G_MCZ8383356__46__1 [MCZ8383356.1]

208. L-idonate transport via proton symport, reversible (periplasm), EC 3.6.3
   H+ [periplasm] + L-Idonate [periplasm] ⇌ H+ [cytoplasm] + L-Idonate [cytoplasm]
   Genes: G_MCZ8383356__46__1 [MCZ8383356.1]

209. Enterochelin transport (secretion)
   H+ [periplasm] + Enterochelin [cytoplasm] → H+ [cytoplasm] + Enterochelin [periplasm]
   Genes: G_MCZ8383299__46__1 [MCZ8383299.1]

210. Orotate transport via proton symport (2 H) (periplasm)
   2 H+ [periplasm] + Orotate [periplasm] → 2 H+ [cytoplasm] + Orotate [cytoplasm]
   Genes: G_MCZ8384796__46__1 [MCZ8384796.1]

211. Coprogen transport via ABC system (periplasm)
   ATP [cytoplasm] + H2O [cytoplasm] + Coprogen [periplasm] → H+ [cytoplasm] + ADP [cytoplasm] + Phosphate [cytoplasm] + Coprogen [cytoplasm]
   Genes: G_MCZ8384951__46__1 [MCZ8384951.1] and G_MCZ8383591__46__1 [MCZ8383591.1]

212. Thiol:disulfide reductase (DsbC)
   Fused thiol:disulfide interchange protein (reduced) [cytoplasm] + Protein disulfide isomerase II (oxidized) [periplasm] → Fused thiol:disulfide interchange protein (oxidized) [cytoplasm] + Protein disulfide isomerase II (reduced) [periplasm]
   Genes: G_MCZ8385675__46__1 [MCZ8385675.1]

213. L-glutamine transport via ABC system (periplasm), EC 3.6.3.21
   ATP [cytoplasm] + L-Glutamine [periplasm] + H2O [cytoplasm] → H+ [cytoplasm] + ADP [cytoplasm] + Phosphate [cytoplasm] + L-Glutamine [cytoplasm]
   Genes: G_MCZ8386833__46__1 [MCZ8386833.1] and G_MCZ8386832__46__1 [MCZ8386832.1] and G_MCZ8386834__46__1 [MCZ8386834.1]

214. Protoheme transport via ABC system (periplasm), EC 3.6.3.41
   ATP [cytoplasm] + H2O [cytoplasm] + Protoheme [cytoplasm] → H+ [cytoplasm] + Protoheme [periplasm] + ADP [cytoplasm] + Phosphate [cytoplasm]
   Genes: (G_MCZ8385219__46__1 [MCZ8385219.1] or G_MCZ8385217__46__1 [MCZ8385217.1]) and G_MCZ8385215__46__1 [MCZ8385215.1] and G_MCZ8385216__46__1 [MCZ8385216.1] and G_MCZ8385217__46__1 [MCZ8385217.1]

215. Maltotetraose transport via ABC system (periplasm), EC 3.6.3
   Maltotetraose [periplasm] + ATP [cytoplasm] + H2O [cytoplasm] → H+ [cytoplasm] + ADP [cytoplasm] + Phosphate [cytoplasm] + Maltotetraose [cytoplasm]
   Genes: G_MCZ8383253__46__1 [MCZ8383253.1] and G_MCZ8387941__46__1 [MCZ8387941.1] and G_MCZ8387942__46__1 [MCZ8387942.1] and G_MCZ8388448__46__1 [MCZ8388448.1] and G_MCZ8388446__46__1 [MCZ8388446.1] and G_MCZ8387884__46__1 [MCZ8387884.1] and G_MCZ8387073__46__1 [MCZ8387073.1] and G_MCZ8386732__46__1 [MCZ8386732.1] and G_MCZ8383653__46__1 [MCZ8383653.1] and G_MCZ8383756__46__1 [MCZ8383756.1] and G_MCZ8386894__46__1 [MCZ8386894.1] and G_MCZ8386705__46__1 [MCZ8386705.1] and G_MCZ8388145__46__1 [MCZ8388145.1] and G_MCZ8388131__46__1 [MCZ8388131.1] and G_MCZ8384403__46__1 [MCZ8384403.1] and G_MCZ8384404__46__1 [MCZ8384404.1]

216. Maltotriose transport via ABC system (periplasm), EC 3.6.3
   ATP [cytoplasm] + Maltotriose [periplasm] + H2O [cytoplasm] → H+ [cytoplasm] + ADP [cytoplasm] + Phosphate [cytoplasm] + Maltotriose [cytoplasm]
   Genes: G_MCZ8383253__46__1 [MCZ8383253.1] and G_MCZ8387941__46__1 [MCZ8387941.1] and G_MCZ8387942__46__1 [MCZ8387942.1] and G_MCZ8388448__46__1 [MCZ8388448.1] and G_MCZ8388446__46__1 [MCZ8388446.1] and G_MCZ8387884__46__1 [MCZ8387884.1] and G_MCZ8387073__46__1 [MCZ8387073.1] and G_MCZ8386732__46__1 [MCZ8386732.1] and G_MCZ8383653__46__1 [MCZ8383653.1] and G_MCZ8383756__46__1 [MCZ8383756.1] and G_MCZ8386894__46__1 [MCZ8386894.1] and G_MCZ8386705__46__1 [MCZ8386705.1] and G_MCZ8388145__46__1 [MCZ8388145.1] and G_MCZ8388131__46__1 [MCZ8388131.1] and G_MCZ8384403__46__1 [MCZ8384403.1] and G_MCZ8384404__46__1 [MCZ8384404.1]

217. Maltohexaose transport via ABC system (periplasm)
   ATP [cytoplasm] + H2O [cytoplasm] + Maltohexaose [periplasm] → H+ [cytoplasm] + ADP [cytoplasm] + Phosphate [cytoplasm] + Maltohexaose [cytoplasm]
   Genes: G_MCZ8383253__46__1 [MCZ8383253.1] and G_MCZ8387941__46__1 [MCZ8387941.1] and G_MCZ8387942__46__1 [MCZ8387942.1] and G_MCZ8388448__46__1 [MCZ8388448.1] and G_MCZ8388446__46__1 [MCZ8388446.1] and G_MCZ8387884__46__1 [MCZ8387884.1] and G_MCZ8387073__46__1 [MCZ8387073.1] and G_MCZ8386732__46__1 [MCZ8386732.1] and G_MCZ8383653__46__1 [MCZ8383653.1] and G_MCZ8383756__46__1 [MCZ8383756.1] and G_MCZ8386894__46__1 [MCZ8386894.1] and G_MCZ8386705__46__1 [MCZ8386705.1] and G_MCZ8388145__46__1 [MCZ8388145.1] and G_MCZ8388131__46__1 [MCZ8388131.1] and G_MCZ8384403__46__1 [MCZ8384403.1] and G_MCZ8384404__46__1 [MCZ8384404.1]

218. Maltose transport via ABC system (periplasm), EC 3.6.3.19
   Maltose [periplasm] + ATP [cytoplasm] + H2O [cytoplasm] → H+ [cytoplasm] + Maltose [cytoplasm] + ADP [cytoplasm] + Phosphate [cytoplasm]
   Genes: G_MCZ8383253__46__1 [MCZ8383253.1] and G_MCZ8387941__46__1 [MCZ8387941.1] and G_MCZ8387942__46__1 [MCZ8387942.1] and G_MCZ8388448__46__1 [MCZ8388448.1] and G_MCZ8388446__46__1 [MCZ8388446.1] and G_MCZ8387884__46__1 [MCZ8387884.1] and G_MCZ8387073__46__1 [MCZ8387073.1] and G_MCZ8386732__46__1 [MCZ8386732.1] and G_MCZ8383653__46__1 [MCZ8383653.1] and G_MCZ8383756__46__1 [MCZ8383756.1] and G_MCZ8386894__46__1 [MCZ8386894.1] and G_MCZ8386705__46__1 [MCZ8386705.1] and G_MCZ8388145__46__1 [MCZ8388145.1] and G_MCZ8388131__46__1 [MCZ8388131.1] and G_MCZ8384403__46__1 [MCZ8384403.1] and G_MCZ8384404__46__1 [MCZ8384404.1]

219. L-carnitine/D-carnitine antiporter (periplasm)
   L-Carnitine [periplasm] + D-Carnitine [cytoplasm] → D-Carnitine [periplasm] + L-Carnitine [cytoplasm]
   Genes: G_MCZ8388034__46__1 [MCZ8388034.1]

220. Carnitine/butyrobetaine antiporter (periplasm)
   Gamma-butyrobetaine [cytoplasm] + L-Carnitine [periplasm] → Gamma-butyrobetaine [periplasm] + L-Carnitine [cytoplasm]
   Genes: G_MCZ8388034__46__1 [MCZ8388034.1]

221. D-alanyl-D-alanine (DalaDala) transport via ABC system (periplasm)
   D-Alanyl-D-alanine [periplasm] + ATP [cytoplasm] + H2O [cytoplasm] → H+ [cytoplasm] + ADP [cytoplasm] + Phosphate [cytoplasm] + D-Alanyl-D-alanine [cytoplasm]

222. D-alanine transport in via proton symport (periplasm)
   H+ [periplasm] + D-Alanine [periplasm] → H+ [cytoplasm] + D-Alanine [cytoplasm]

223. L-threonine transport via ABC system (periplasm)
   ATP [cytoplasm] + L-Threonine [periplasm] + H2O [cytoplasm] → L-Threonine [cytoplasm] + H+ [cytoplasm] + ADP [cytoplasm] + Phosphate [cytoplasm]
   Genes: (G_MCZ8385553__46__1 [MCZ8385553.1] or G_MCZ8383975__46__1 [MCZ8383975.1] or G_MCZ8383975__46__1 [MCZ8383975.1] or G_MCZ8386846__46__1 [MCZ8386846.1] or G_MCZ8383403__46__1 [MCZ8383403.1] or G_MCZ8384430__46__1 [MCZ8384430.1] or G_MCZ8384465__46__1 [MCZ8384465.1]) and (G_MCZ8383976__46__1 [MCZ8383976.1] or G_MCZ8386847__46__1 [MCZ8386847.1] or G_MCZ8383402__46__1 [MCZ8383402.1] or G_MCZ8386942__46__1 [MCZ8386942.1] or G_MCZ8384429__46__1 [MCZ8384429.1] or G_MCZ8384464__46__1 [MCZ8384464.1]) and (G_MCZ8383977__46__1 [MCZ8383977.1] or G_MCZ8383401__46__1 [MCZ8383401.1] or G_MCZ8384428__46__1 [MCZ8384428.1]) and (G_MCZ8383978__46__1 [MCZ8383978.1] or G_MCZ8383400__46__1 [MCZ8383400.1] or G_MCZ8384427__46__1 [MCZ8384427.1]) and (G_MCZ8383979__46__1 [MCZ8383979.1] or G_MCZ8383991__46__1 [MCZ8383991.1])

224. L-threonine efflux transport via proton antiport (periplasm)
   L-Threonine [cytoplasm] + H+ [periplasm] → H+ [cytoplasm] + L-Threonine [periplasm]
   Genes: G_MCZ8384494__46__1 [MCZ8384494.1]

225. L-threonine reversible transport via proton symport (periplasm)
   H+ [periplasm] + L-Threonine [periplasm] → L-Threonine [cytoplasm] + H+ [cytoplasm]
   Genes: G_MCZ8385126__46__1 [MCZ8385126.1] or G_MCZ8388109__46__1 [MCZ8388109.1]

226. L-threonine  via sodium symport (periplasm)
   Sodium [periplasm] + L-Threonine [periplasm] → L-Threonine [cytoplasm] + Sodium [cytoplasm]
   Genes: G_MCZ8383847__46__1 [MCZ8383847.1]

227. Choline transport via ABC system (periplasm)
   ATP [cytoplasm] + Choline [periplasm] + H2O [cytoplasm] → H+ [cytoplasm] + Choline [cytoplasm] + ADP [cytoplasm] + Phosphate [cytoplasm]
   Genes: G_MCZ8386949__46__1 [MCZ8386949.1] and G_MCZ8386950__46__1 [MCZ8386950.1] and G_MCZ8386951__46__1 [MCZ8386951.1]

228. Choline transport via proton antiport (periplasm)
   H+ [periplasm] + Choline [cytoplasm] → H+ [cytoplasm] + Choline [periplasm]
   Genes: G_MCZ8386560__46__1 [MCZ8386560.1]

229. Choline transport via proton symport (periplasm)
   H+ [periplasm] + Choline [periplasm] → H+ [cytoplasm] + Choline [cytoplasm]
   Genes: G_MCZ8388034__46__1 [MCZ8388034.1]

230. Formate transport via diffusion (cytoplasm to periplasm)
   Formate [cytoplasm] → Formate [periplasm]

231. Formate transport via proton symport (uptake only, periplasm)
   H+ [periplasm] + Formate [periplasm] → H+ [cytoplasm] + Formate [cytoplasm]
   Genes: G_MCZ8384997__46__1 [MCZ8384997.1]

232. L-leucine transport via ABC system (periplasm)
   ATP [cytoplasm] + H2O [cytoplasm] + L-Leucine [periplasm] → H+ [cytoplasm] + ADP [cytoplasm] + Phosphate [cytoplasm] + L-Leucine [cytoplasm]
   Genes: (G_MCZ8385553__46__1 [MCZ8385553.1] or G_MCZ8383975__46__1 [MCZ8383975.1] or G_MCZ8383975__46__1 [MCZ8383975.1] or G_MCZ8386846__46__1 [MCZ8386846.1] or G_MCZ8383403__46__1 [MCZ8383403.1] or G_MCZ8384430__46__1 [MCZ8384430.1] or G_MCZ8384465__46__1 [MCZ8384465.1]) and (G_MCZ8383976__46__1 [MCZ8383976.1] or G_MCZ8386847__46__1 [MCZ8386847.1] or G_MCZ8383402__46__1 [MCZ8383402.1] or G_MCZ8386942__46__1 [MCZ8386942.1] or G_MCZ8384429__46__1 [MCZ8384429.1] or G_MCZ8384464__46__1 [MCZ8384464.1]) and (G_MCZ8383977__46__1 [MCZ8383977.1] or G_MCZ8383401__46__1 [MCZ8383401.1] or G_MCZ8384428__46__1 [MCZ8384428.1]) and (G_MCZ8383978__46__1 [MCZ8383978.1] or G_MCZ8383400__46__1 [MCZ8383400.1] or G_MCZ8384427__46__1 [MCZ8384427.1]) and (G_MCZ8383979__46__1 [MCZ8383979.1] or G_MCZ8383991__46__1 [MCZ8383991.1])

233. L-leucine transport out via proton antiport (periplasm)
   H+ [periplasm] + L-Leucine [cytoplasm] → H+ [cytoplasm] + L-Leucine [periplasm]
   Genes: G_MCZ8386082__46__1 [MCZ8386082.1]

234. L-methionine transport via ABC system (periplasm)
   ATP [cytoplasm] + L-Methionine [periplasm] + H2O [cytoplasm] → H+ [cytoplasm] + ADP [cytoplasm] + L-Methionine [cytoplasm] + Phosphate [cytoplasm]
   Genes: ((G_MCZ8388556__46__1 [MCZ8388556.1] or G_MCZ8388564__46__1 [MCZ8388564.1] or G_MCZ8385300__46__1 [MCZ8385300.1] or G_MCZ8383960__46__1 [MCZ8383960.1] or G_MCZ8386345__46__1 [MCZ8386345.1] or G_MCZ8384484__46__1 [MCZ8384484.1] or G_MCZ8382867__46__1 [MCZ8382867.1]) and (G_MCZ8388562__46__1 [MCZ8388562.1] or G_MCZ8385298__46__1 [MCZ8385298.1] or G_MCZ8385298__46__1 [MCZ8385298.1])) or G_MCZ8388563__46__1 [MCZ8388563.1] or G_MCZ8385299__46__1 [MCZ8385299.1] or G_MCZ8386347__46__1 [MCZ8386347.1]

235. L-methionine tranport out via proton antiport (periplasm)
   H+ [periplasm] + L-Methionine [cytoplasm] → H+ [cytoplasm] + L-Methionine [periplasm]
   Genes: G_MCZ8386082__46__1 [MCZ8386082.1]

236. L-serine via sodium symport (periplasm)
   Sodium [periplasm] + L-Serine [periplasm] → L-Serine [cytoplasm] + Sodium [cytoplasm]

237. L-serine export via facilitated transport
   L-Serine [cytoplasm] → L-Serine [periplasm]
   Genes: G_MCZ8383199__46__1 [MCZ8383199.1]

238. L-serine reversible transport via proton symport (periplasm)
   H+ [periplasm] + L-Serine [periplasm] → H+ [cytoplasm] + L-Serine [cytoplasm]

239. Glycine betaine transport via ABC system (periplasm)
   ATP [cytoplasm] + H2O [cytoplasm] + Glycine betaine [periplasm] → H+ [cytoplasm] + Glycine betaine [cytoplasm] + ADP [cytoplasm] + Phosphate [cytoplasm]
   Genes: G_MCZ8386950__46__1 [MCZ8386950.1]

240. Glycine betaine transport via proton antiport (periplasm)
   Glycine betaine [cytoplasm] + H+ [periplasm] → H+ [cytoplasm] + Glycine betaine [periplasm]
   Genes: G_MCZ8386950__46__1 [MCZ8386950.1]

241. Glycine betaine transport via proton symport (periplasm)
   H+ [periplasm] + Glycine betaine [periplasm] → H+ [cytoplasm] + Glycine betaine [cytoplasm]
   Genes: G_MCZ8388034__46__1 [MCZ8388034.1]

242. L-cysteine export via facilitated transport
   L-Cysteine [cytoplasm] → L-Cysteine [periplasm]
   Genes: G_MCZ8383199__46__1 [MCZ8383199.1] or G_MCZ8382888__46__1 [MCZ8382888.1] or G_MCZ8383281__46__1 [MCZ8383281.1] or G_MCZ8383312__46__1 [MCZ8383312.1] or G_MCZ8383339__46__1 [MCZ8383339.1] or G_MCZ8386267__46__1 [MCZ8386267.1] or G_MCZ8387708__46__1 [MCZ8387708.1] or G_MCZ8386316__46__1 [MCZ8386316.1] or G_MCZ8386082__46__1 [MCZ8386082.1] or G_MCZ8384491__46__1 [MCZ8384491.1] or G_MCZ8382815__46__1 [MCZ8382815.1] or G_MCZ8382815__46__1 [MCZ8382815.1]

243. L-cysteine uptake via ABC system (periplasm), EC 3.6.3.21
   ATP [cytoplasm] + L-Cysteine [periplasm] + H2O [cytoplasm] → H+ [cytoplasm] + ADP [cytoplasm] + Phosphate [cytoplasm] + L-Cysteine [cytoplasm]
   Genes: G_MCZ8387062__46__1 [MCZ8387062.1] and G_MCZ8384932__46__1 [MCZ8384932.1] and G_MCZ8384931__46__1 [MCZ8384931.1]

244. L-cysteine export via ABC system (cytoplasm to periplasm), EC 3.6.3.21
   L-Cysteine [cytoplasm] + ATP [cytoplasm] + H2O [cytoplasm] → H+ [cytoplasm] + ADP [cytoplasm] + Phosphate [cytoplasm] + L-Cysteine [periplasm]
   Genes: G_MCZ8385140__46__1 [MCZ8385140.1] and G_MCZ8382842__46__1 [MCZ8382842.1]

245. Uracil transport in via proton symport (periplasm)
   H+ [periplasm] + Uracil [periplasm] → H+ [cytoplasm] + Uracil [cytoplasm]
   Genes: G_MCZ8388149__46__1 [MCZ8388149.1] or G_MCZ8388149__46__1 [MCZ8388149.1]

246. Uracil export via facillitated diffusion (periplasm)
   Uracil [cytoplasm] → Uracil [periplasm]

247. Glutathione export via ABC system (cytoplasm to periplasm)
   Reduced glutathione [cytoplasm] + ATP [cytoplasm] + H2O [cytoplasm] → H+ [cytoplasm] + ADP [cytoplasm] + Phosphate [cytoplasm] + Reduced glutathione [periplasm]
   Genes: G_MCZ8382841__46__1 [MCZ8382841.1] and (G_MCZ8382842__46__1 [MCZ8382842.1] or G_MCZ8382842__46__1 [MCZ8382842.1])

248. Reduced glutathione via ABC system (periplasm)
   ATP [cytoplasm] + H2O [cytoplasm] + Reduced glutathione [periplasm] → H+ [cytoplasm] + Reduced glutathione [cytoplasm] + ADP [cytoplasm] + Phosphate [cytoplasm]
   Genes: G_MCZ8388226__46__1 [MCZ8388226.1] and G_MCZ8388225__46__1 [MCZ8388225.1] and (G_MCZ8388223__46__1 [MCZ8388223.1] or G_MCZ8388223__46__1 [MCZ8388223.1] or G_MCZ8388223__46__1 [MCZ8388223.1] or G_MCZ8385062__46__1 [MCZ8385062.1]) and G_MCZ8388224__46__1 [MCZ8388224.1]

249. L-lysine transport out via proton antiport (cytoplasm to periplasm)
   H+ [periplasm] + L-Lysine [cytoplasm] → H+ [cytoplasm] + L-Lysine [periplasm]
   Genes: G_MCZ8388168__46__1 [MCZ8388168.1] or G_MCZ8382888__46__1 [MCZ8382888.1] or G_MCZ8383281__46__1 [MCZ8383281.1] or G_MCZ8383312__46__1 [MCZ8383312.1] or G_MCZ8383339__46__1 [MCZ8383339.1] or G_MCZ8386267__46__1 [MCZ8386267.1] or G_MCZ8387708__46__1 [MCZ8387708.1] or G_MCZ8386316__46__1 [MCZ8386316.1] or G_MCZ8386082__46__1 [MCZ8386082.1] or G_MCZ8384491__46__1 [MCZ8384491.1] or G_MCZ8382815__46__1 [MCZ8382815.1] or G_MCZ8382815__46__1 [MCZ8382815.1]

250. L-lysine transport in via proton symport (periplasm)
   H+ [periplasm] + L-Lysine [periplasm] → H+ [cytoplasm] + L-Lysine [cytoplasm]
   Genes: G_MCZ8386821__46__1 [MCZ8386821.1] or G_MCZ8388305__46__1 [MCZ8388305.1]

251. L-lysine transport via ABC system (periplasm), EC 3.6.3.21
   ATP [cytoplasm] + H2O [cytoplasm] + L-Lysine [periplasm] → H+ [cytoplasm] + ADP [cytoplasm] + Phosphate [cytoplasm] + L-Lysine [cytoplasm]
   Genes: G_MCZ8383419__46__1 [MCZ8383419.1] and G_MCZ8384931__46__1 [MCZ8384931.1] and G_MCZ8384932__46__1 [MCZ8384932.1]

252. L-arginine transport out via proton antiport (cytoplasm to periplasm)
   L-Arginine [cytoplasm] + H+ [periplasm] → H+ [cytoplasm] + L-Arginine [periplasm]
   Genes: G_MCZ8388168__46__1 [MCZ8388168.1] or G_MCZ8382888__46__1 [MCZ8382888.1]

253. Arginine/agmatine antiport (periplasm)
   Agmatine [cytoplasm] + L-Arginine [periplasm] ⇌ L-Arginine [cytoplasm] + Agmatine [periplasm]
   Genes: G_MCZ8385390__46__1 [MCZ8385390.1]

254. L-arginine transport via ABC system (periplasm), EC 3.6.3.21
   ATP [cytoplasm] + H2O [cytoplasm] + L-Arginine [periplasm] → H+ [cytoplasm] + L-Arginine [cytoplasm] + ADP [cytoplasm] + Phosphate [cytoplasm]
   Genes: (G_MCZ8387786__46__1 [MCZ8387786.1] and G_MCZ8384931__46__1 [MCZ8384931.1] and G_MCZ8384932__46__1 [MCZ8384932.1]) or (G_MCZ8383419__46__1 [MCZ8383419.1] and G_MCZ8384931__46__1 [MCZ8384931.1] and G_MCZ8383593__46__1 [MCZ8383593.1] and G_MCZ8387786__46__1 [MCZ8387786.1] and G_MCZ8383592__46__1 [MCZ8383592.1])

255. Spermidine transport out via proton antiport (periplasm)
   H+ [periplasm] + Spermidine [cytoplasm] → H+ [cytoplasm] + Spermidine [periplasm]
   Genes: G_MCZ8386560__46__1 [MCZ8386560.1]

256. Spermidine transport via ABC system (periplasm), EC 3.6.3.31
   ATP [cytoplasm] + Spermidine [periplasm] + H2O [cytoplasm] → H+ [cytoplasm] + ADP [cytoplasm] + Phosphate [cytoplasm] + Spermidine [cytoplasm]
   Genes: (G_MCZ8385449__46__1 [MCZ8385449.1] and G_MCZ8385446__46__1 [MCZ8385446.1] and G_MCZ8388193__46__1 [MCZ8388193.1] and G_MCZ8385447__46__1 [MCZ8385447.1]) or G_MCZ8388192__46__1 [MCZ8388192.1]

257. Glycine transport via facillitated diffusion
   Glycine [cytoplasm] ⇌ Glycine [periplasm]
   Genes: G_MCZ8383460__46__1 [MCZ8383460.1]

258. Glycine transport in via proton symport (periplasm)
   H+ [periplasm] + Glycine [periplasm] → H+ [cytoplasm] + Glycine [cytoplasm]
   Genes: G_MCZ8388034__46__1 [MCZ8388034.1]

259. Inosine transport in via proton symport (periplasm)
   H+ [periplasm] + Inosine [periplasm] → H+ [cytoplasm] + Inosine [cytoplasm]
   Genes: G_MCZ8383234__46__1 [MCZ8383234.1] and G_MCZ8383237__46__1 [MCZ8383237.1]

260. Inosine transport out via proton antiport (perisplasm)
   H+ [periplasm] + Inosine [cytoplasm] → H+ [cytoplasm] + Inosine [periplasm]
   Genes: G_MCZ8385134__46__1 [MCZ8385134.1]